262209.27 (emmamglass/ProbioticsAndWomensHealth): Glycolysis / Gluconeogenesis
Organism: Janibacter melonis
30 reactions and 60 genes.
The model file names no subsystems; reactions are grouped by the subsystem or pathway that their identifiers have in BiGG, VMH, KEGG or MetaCyc, so a group may be only a fragment of its pathway.
Gene identifiers with a prefix, such as opr:Ocepr_1753, appear to be sequence matches in KEGG and can belong to other species.

1. Enzyme N6-(Dihydrolipoyl)Lysine:Nad+ Oxidoreductase; Dihydrolipoyl Dehydrogenase (rxn31329_c), EC 1.8.1.4
   NAD + Dihydrolipoamide-E ⇌ Enzyme N6-(lipoyl)lysine + NADH + H+  (cytosol)
   Genes: opr:Ocepr_1753 or cthm:CFE_2278 or jme:EEW87_008715 or tpe:Tpen_1824 or jme:EEW87_005245

2. Aldose 1-epimerase (rxn34185_c), EC 5.1.3.3
   D-Glucose ⇌ beta-D-Glucose  (cytosol)
   Genes: jme:EEW87_013115 or pdn:HMPREF9137_1999

3. Glucokinase (rxn33404_c), EC 2.7.1.1, 2.7.1.2
   ATP + beta-D-Glucose ⇌ ADP + H+ + beta-D-Glucose 6-phosphate  (cytosol)
   Genes: jme:EEW87_000405 or jme:EEW87_008520 or pand:DRB87_05290 or jme:EEW87_008525

4. Glucose-6-Phosphate Isomerase (rxn34220_c), EC 5.1.3.15, 5.3.1.9
   D-glucose-6-phosphate ⇌ beta-D-Glucose 6-phosphate  (cytosol)
   Genes: sniv:SFSGTM_15350 or jme:EEW87_007030 or jte:ASJ30_11140

5. Glucose-6-Phosphate Isomerase (rxn33486_c), EC 5.3.1.9
   beta-D-Glucose 6-phosphate ⇌ D-fructose-6-phosphate  (cytosol)
   Genes: sniv:SFSGTM_15350 or jme:EEW87_007030 or jte:ASJ30_11140

6. Salicin 6-phosphate glucohydrolase (rxn03482_c), EC 3.2.1.86
   Salicin-6P + H2O ⇌ Saligenin + beta-D-Glucose 6-phosphate  (cytosol)
   Genes: jme:EEW87_001375

7. Arbutin 6-phosphate glucohydrolase (rxn03481_c), EC 3.2.1.86
   Arbutin-6P + H2O ⇌ Quinol + beta-D-Glucose 6-phosphate  (cytosol)
   Genes: jme:EEW87_001375

8. D-fructose 1,6-diphosphatase (rxn30665_c), EC 3.1.3.11
   1,6-di-O-phosphonato-beta-D-fructofuranose + H2O ⇌ 6-O-phosphonato-beta-D-fructofuranose + Phosphate  (cytosol)
   Genes: jme:EEW87_011625

9. RXN-6182 (rxn38399_c), EC 5.3.1.9
   6-O-phosphonato-alpha-D-glucopyranose ⇌ 6-O-phosphonato-beta-D-fructofuranose  (cytosol)
   Genes: sniv:SFSGTM_15350 or jme:EEW87_007030 or jte:ASJ30_11140

10. 3-PGK (rxn38257_c), EC 2.7.2.3
   3-Phosphoglycerate + ATP ⇌ 1,3-Bisphospho-D-glycerate + ADP  (cytosol)
   Genes: jme:EEW87_006995 or dsd:GD606_04755

11. 3-phosphoglyceraldehyde dehydrogenase (rxn38113_c), EC 1.2.1.12, 1.2.1.59
   NAD + Phosphate + Glyceraldehyde3-phosphate ⇌ NADH + H+ + 1,3-Bisphospho-D-glycerate  (cytosol)
   Genes: jme:EEW87_006990

12. ALCOHOL-DEHYDROG-RXN (rxn38034_c), EC 1.1.1.1, 1.1.1.71
   Ethanol + NAD ⇌ NADH + H+ + Acetaldehyde  (cytosol)
   Genes: sai:Saci_2126 or mdx:BTO20_12475 or msm:MSMEG_6616 or lil:LA_0325 or hya:HY04AAS1_1631 or jme:EEW87_17020 or jme:EEW87_001140 or rpa:RPA2018 or tvo:TVG1348694 or nfa:NFA_12770

13. Aldehyde Dehydrogenase, Putative / Antiquitin, Putative (rxn31363_c), EC 1.2.1.3, 1.2.1.4, 1.2.1.5
   H2O + NADP + Acetaldehyde ⇌ NADPH + Acetate + 2 H+  (cytosol)
   Genes: jme:EEW87_001135

14. Acetate--Coa Ligase (Adp-Forming) (rxn31758_c), EC 6.2.1.13
   ATP + CoA + Acetate ⇌ ADP + Phosphate + Acetyl-CoA  (cytosol)
   Genes: teu:TEU_10115

15. pyruvate synthase (rxn35453_c), EC 1.2.7.-, 1.2.7.1
   CoA + Pyruvate + 2 Oxidizedferredoxin ⇌ CO2 + Acetyl-CoA + H+ + 2 Reducedferredoxin  (cytosol)
   Genes: jme:EEW87_012290 or aco:Amico_1314 or jme:EEW87_012295

16. DIHYDLIPACETRANS-RXN (rxn38077_c), EC 2.3.1.12
   Acetyl-CoA + Dihydrolipoamide ⇌ S-Acetyldihydrolipoamide + CoA  (cytosol)
   Genes: jme:EEW87_001315

17. 2-(alpha-Hydroxyethyl)thiamine diphosphate:lipoamide (rxn34254_c), EC 1.2.4.1
   Lipoamide + 2-Hydroxyethyl-ThPP ⇌ TPP + S-Acetyldihydrolipoamide  (cytosol)
   Genes: jme:EEW87_005975 or jme:EEW87_001310 or jme:EEW87_001305

18. pyruvate dehydrogenase E1 component alpha subunit (rxn31361_c), EC 1.2.4.1, 2.2.1.6, 4.1.1.1
   Pyruvate + TPP + H+ → 2-Hydroxyethyl-ThPP + CO2  (cytosol)
   Genes: jme:EEW87_005975 or jme:EEW87_010240 or jme:EEW87_010235 or jme:EEW87_001310 or jme:EEW87_001305

19. Acetyl-Coa Synthetase (rxn30338_c), EC 6.2.1.1
   ATP + CoA + Acetate → PPi + AMP + Acetyl-CoA + H+  (cytosol)
   Genes: jme:EEW87_002305 or msv:Mesil_1587

20. Aldehyde Dehydrogenase, Putative (Aldh) (rxn31362_c), EC 1.2.1.3, 1.2.1.5
   H2O + NAD + Acetaldehyde ⇌ NADH + Acetate + 2 H+  (cytosol)
   Genes: sld:T261_0279

21. Phosphoglucomutase (rxn33867_c), EC 5.4.2.2, 5.4.2.5
   Glucose-1-phosphate ⇌ D-glucose-6-phosphate  (cytosol)
   Genes: jme:EEW87_001150 or stur:STURON_00823

22. 2-Phospho-D-glycerate 2,3-phosphomutase (rxn35234_c), EC 5.4.2.1, 5.4.2.11, 5.4.2.12
   3-Phosphoglycerate ⇌ 2-Phospho-D-glycerate  (cytosol)
   Genes: bmh:BMWSH_1407 or clap:NCTC11466_00831 or jme:EEW87_009490 or jme:EEW87_016230 or jme:EEW87_013520 or mph:MLP_17010

23. 14-3-2-protein (rxn37953_c), EC 4.2.1.11
   2-Phospho-D-glycerate ⇌ H2O + Phosphoenolpyruvate  (cytosol)
   Genes: pfla:Pflav_081640 or jme:EEW87_003080

24. ATP:pyruvate 2-O-phosphotransferase (rxn35242_c), EC 2.7.1.40
   ADP + Phosphoenolpyruvate + H+ ⇌ ATP + Pyruvate  (cytosol)
   Genes: jme:EEW87_006720

25. Gtp:Oxaloacetate Carboxy-Lyase (Adding Gtp;Phosphoenolpyruvate-Forming) (rxn00305_c), EC 4.1.1.32
   Oxaloacetate + GTP ⇌ CO2 + GDP + Phosphoenolpyruvate  (cytosol)
   Genes: jme:EEW87_001750

26. Alpha-D-Glucose-1-Phosphate Phosphohydrolase (rxn15095_c), EC 3.1.3.10
   H2O + Glucose-1-phosphate → Phosphate + ALPHA-D-GLUCOSE  (cytosol)
   Genes: ssyi:EKG83_42705 or ars:ADJ73_11080

27. ATP:alpha-D-glucose 6-phosphotransferase (rxn38359_c), EC 2.7.1.1, 2.7.1.2
   ATP + ALPHA-D-GLUCOSE ⇌ 6-O-phosphonato-alpha-D-glucopyranose + ADP + H+  (cytosol)
   Genes: jme:EEW87_000405 or jme:EEW87_008520 or pand:DRB87_05290 or jme:EEW87_008525

28. 1,6-Diphosphofructose aldolase (rxn38097_c), EC 4.1.2.13
   1,6-di-O-phosphonato-beta-D-fructofuranose ⇌ Glycerone-phosphate + Glyceraldehyde3-phosphate  (cytosol)
   Genes: jme:EEW87_014010 or jme:EEW87_000415

29. Triosephosphate Isomerase (rxn33035_c), EC 5.3.1.1
   Glyceraldehyde3-phosphate ⇌ Glycerone-phosphate  (cytosol)
   Genes: jme:EEW87_007000

30. Itp:Oxaloacetate Carboxy-Lyase (Adding Itp; Phosphoenolpyruvate-Forming) (rxn00519_c), EC 4.1.1.32
   Oxaloacetate + ITP → CO2 + Phosphoenolpyruvate + IDP  (cytosol)
   Genes: jme:EEW87_001750